phosphopantothenate biosynthesis II in an organism or community that the file does not name
Subsystem of B_producta (DriesClose/Validation-PaRMMoSaHN), a genome-scale metabolic model of an organism or community that the file does not name. It holds 3 reactions and 1 gene.

1. ATP:pantothenate 4'-phosphotransferase, EC 2.7.1.33
   ATP + Pantetheine -> H+ + ADP + Phosphopantetheine  (cytosol)
   Genes: OCPOBL_20450

2. ATP:pantothenate 4'-phosphotransferase, EC 2.7.1.33
   ATP + N-Pantothenoylcysteine -> H+ + ADP + (R)-4'-Phosphopantothenoyl-L-cysteine  (cytosol)
   Genes: OCPOBL_20450

3. ATP:pantothenate 4'-phosphotransferase, EC 2.7.1.33
   ATP + PAN -> H+ + ADP + 4-phosphopantothenate  (cytosol)
   Genes: OCPOBL_20450